A KEGG organism pathway
Organism: Bacteroides salyersiae (Prokaryotes > Bacteria > Bacteroidota > Bacteroides)
Derived from the reference map by orthology, which does not show that the pathway is active here.
Only part of this genome's gene assignments is listed here. (part 3 of 6)

## Reaction sequence 42
1. UDP-N-acetyl-alpha-D-glucosamine <=> UDP-N-acetyl-D-mannosamine (R00420, EC 5.1.3.14). Catalysed by UDP-N-acetylglucosamine 2-epimerase (non-hydrolysing): wecB (K6V25_03380), wecB (K6V25_13290), wecB (K6V25_14280), wecB (K6V25_17415), wecB (K6V25_17800), wecB (K6V25_19215).
2. UDP-N-acetyl-D-mannosamine <=> UDP-N-acetyl-D-mannosaminouronate. UDP-N-acetyl-D-mannosamine + 2 NAD+ + H2O <=> UDP-N-acetyl-D-mannosaminouronate + 2 NADH + 2 H+ (R03317, EC 1.1.1.336). Catalysed by UDP-N-acetyl-D-mannosaminuronic acid dehydrogenase: wecC (K6V25_03385), wecC (K6V25_17805).

## Reaction sequence 43
1. L-Fucose <=> L-Fucose 1-phosphate. ATP + L-Fucose <=> ADP + L-Fucose 1-phosphate (R03161, EC 2.7.1.52). Catalysed by fucokinase / fucose-1-phosphate guanylyltransferase: fkp (K6V25_19695).
2. L-Fucose 1-phosphate <=> GDP-L-fucose. GTP + L-Fucose 1-phosphate <=> Diphosphate + GDP-L-fucose (R01951, EC 2.7.7.30). Catalysed by fucokinase / fucose-1-phosphate guanylyltransferase: fkp.

## Reaction sequence 44 (genes listed for only part of it)
1. Acetyl-CoA + Oxaloacetate <=> Citrate. Reaction R00351 (K6V25_20720), as in step 1 of reaction sequence 12.
2. Citrate <=> Isocitrate. Reaction R01325 (K6V25_20730), as in step 2 of reaction sequence 12. Then: Reaction R01900 (K6V25_20730), as in step 2 of reaction sequence 12. Alternatively: Reaction R01324 (K6V25_20730), as in step 2 of reaction sequence 12.
3. Isocitrate <=> 2-Oxoglutarate. Reaction R01899 (icd), as in step 3 of reaction sequence 12. Then: Reaction R00268 (icd), as in step 3 of reaction sequence 12. Alternatively: Reaction R00267 (icd), as in step 3 of reaction sequence 12.
4. 2-Oxoglutarate + Enzyme N6-(lipoyl)lysine => [Dihydrolipoyllysine-residue succinyltransferase] S-succinyldihydrolipoyllysine. Reaction R00621 then R03316 or R01700.
5. [Dihydrolipoyllysine-residue succinyltransferase] S-succinyldihydrolipoyllysine => Succinyl-CoA + Enzyme N6-(dihydrolipoyl)lysine. Reaction R02570.
6. Enzyme N6-(dihydrolipoyl)lysine <=> Enzyme N6-(lipoyl)lysine. Reaction R07618 (lpdA), as in step 4 of reaction sequence 28.
Alternative to steps 4-5: 2-Oxoglutarate <=> Succinyl-CoA. 2 Reduced ferredoxin + Succinyl-CoA + CO2 + 2 H+ <=> 2 Oxidized ferredoxin + 2-Oxoglutarate + CoA (R01197, EC 1.2.7.11, 1.2.7.3). Catalysed by 2-oxoglutarate/2-oxoacid ferredoxin oxidoreductase subunit alpha: K6V25_02975, K6V25_11835; 2-oxoglutarate/2-oxoacid ferredoxin oxidoreductase subunit beta: K6V25_02980, K6V25_11825; 2-oxoglutarate ferredoxin oxidoreductase subunit delta: K6V25_11840; 2-oxoglutarate ferredoxin oxidoreductase subunit gamma: K6V25_11815.
7. Succinyl-CoA <=> Succinate. Reaction R00405 or R00432 or R00727 or R10343.
8. Succinate <=> Fumarate. Quinone + Succinate <=> Hydroquinone + Fumarate (R02164, EC 1.3.5.1). Catalysed by succinate dehydrogenase flavoprotein subunit: K6V25_03770; succinate dehydrogenase iron-sulfur subunit: K6V25_03775.
9. Fumarate <=> (S)-Malate. (S)-Malate <=> Fumarate + H2O (R01082, EC 4.2.1.2). Catalysed by fumarate hydratase, class I: K6V25_07525.
10. (S)-Malate <=> Oxaloacetate. (S)-Malate + NAD+ <=> Oxaloacetate + NADH + H+ (R00342, EC 1.1.1.37). Catalysed by malate dehydrogenase: mdh (K6V25_00830), K6V25_06745.

## Reaction sequence 45 (genes listed for only part of it)
1. 5-Phospho-alpha-D-ribose 1-diphosphate + L-Glutamine <=> 5-Phosphoribosylamine. 5-Phosphoribosylamine + Diphosphate + L-Glutamate <=> L-Glutamine + 5-Phospho-alpha-D-ribose 1-diphosphate + H2O (R01072, EC 2.4.2.14). Catalysed by amidophosphoribosyltransferase: K6V25_10710, K6V25_12825.
2. 5-Phosphoribosylamine <=> 5'-Phosphoribosylglycinamide. ATP + 5-Phosphoribosylamine + Glycine <=> ADP + Orthophosphate + 5'-Phosphoribosylglycinamide (R04144, EC 6.3.4.13). Catalysed by phosphoribosylamine---glycine ligase: purD (K6V25_04485).
3. 5'-Phosphoribosylglycinamide <=> 5'-Phosphoribosyl-N-formylglycinamide. 10-Formyltetrahydrofolate + 5'-Phosphoribosylglycinamide <=> Tetrahydrofolate + 5'-Phosphoribosyl-N-formylglycinamide (R04325, EC 2.1.2.2). Catalysed by phosphoribosylglycinamide formyltransferase 1: K6V25_04960. Alternatively: Formate + ATP + 5'-Phosphoribosylglycinamide <=> ADP + Orthophosphate + 5'-Phosphoribosyl-N-formylglycinamide (R06974, EC 6.3.1.21). Catalysed by phosphoribosylglycinamide formyltransferase 2: purT (K6V25_13875).
4. 5'-Phosphoribosyl-N-formylglycinamide <=> 2-(Formamido)-N1-(5'-phosphoribosyl)acetamidine. ATP + 5'-Phosphoribosyl-N-formylglycinamide + L-Glutamine + H2O <=> ADP + Orthophosphate + 2-(Formamido)-N1-(5'-phosphoribosyl)acetamidine + L-Glutamate (R04463, EC 6.3.5.3). Catalysed by phosphoribosylformylglycinamidine synthase: purL (K6V25_19600).
5. 2-(Formamido)-N1-(5'-phosphoribosyl)acetamidine <=> Aminoimidazole ribotide. ATP + 2-(Formamido)-N1-(5'-phosphoribosyl)acetamidine <=> ADP + Orthophosphate + Aminoimidazole ribotide (R04208, EC 6.3.3.1). Catalysed by phosphoribosylformylglycinamidine cyclo-ligase: K6V25_08790.
6. Aminoimidazole ribotide <=> 5-Carboxyamino-1-(5-phospho-D-ribosyl)imidazole. Reaction R07404.
7. 5-Carboxyamino-1-(5-phospho-D-ribosyl)imidazole <=> 1-(5-Phospho-D-ribosyl)-5-amino-4-imidazolecarboxylate (R07405, EC 5.4.99.18). Catalysed by 5-(carboxyamino)imidazole ribonucleotide mutase: purE (K6V25_02755).
8. 1-(5-Phospho-D-ribosyl)-5-amino-4-imidazolecarboxylate <=> 1-(5'-Phosphoribosyl)-5-amino-4-(N-succinocarboxamide)-imidazole. ATP + 1-(5-Phospho-D-ribosyl)-5-amino-4-imidazolecarboxylate + L-Aspartate <=> ADP + Orthophosphate + 1-(5'-Phosphoribosyl)-5-amino-4-(N-succinocarboxamide)-imidazole (R04591, EC 6.3.2.6). Catalysed by phosphoribosylaminoimidazole-succinocarboxamide synthase: K6V25_08865.
9. 1-(5'-Phosphoribosyl)-5-amino-4-(N-succinocarboxamide)-imidazole <=> 1-(5'-Phosphoribosyl)-5-amino-4-imidazolecarboxamide. 1-(5'-Phosphoribosyl)-5-amino-4-(N-succinocarboxamide)-imidazole <=> Fumarate + 1-(5'-Phosphoribosyl)-5-amino-4-imidazolecarboxamide (R04559, EC 4.3.2.2). Catalysed by adenylosuccinate lyase: purB.
10. 1-(5'-Phosphoribosyl)-5-amino-4-imidazolecarboxamide <=> 1-(5'-Phosphoribosyl)-5-formamido-4-imidazolecarboxamide. 10-Formyltetrahydrofolate + 1-(5'-Phosphoribosyl)-5-amino-4-imidazolecarboxamide <=> Tetrahydrofolate + 1-(5'-Phosphoribosyl)-5-formamido-4-imidazolecarboxamide (R04560, EC 2.1.2.3). Catalysed by phosphoribosylaminoimidazolecarboxamide formyltransferase / IMP cyclohydrolase: purH (K6V25_01525), K6V25_13125.
11. 1-(5'-Phosphoribosyl)-5-formamido-4-imidazolecarboxamide <=> IMP. IMP + H2O <=> 1-(5'-Phosphoribosyl)-5-formamido-4-imidazolecarboxamide (R01127, EC 3.5.4.10). Catalysed by phosphoribosylaminoimidazolecarboxamide formyltransferase / IMP cyclohydrolase: purH, K6V25_13125.

## Reaction sequence 46 (genes listed for only part of it)
1. UDP-N-acetyl-alpha-D-glucosamine <=> UDP-3-O-(3-hydroxytetradecanoyl)-N-acetylglucosamine. (3R)-3-Hydroxytetradecanoyl-[acyl-carrier protein] + UDP-N-acetyl-alpha-D-glucosamine <=> Acyl-carrier protein + UDP-3-O-(3-hydroxytetradecanoyl)-N-acetylglucosamine (R04567, EC 2.3.1.129). Catalysed by UDP-N-acetylglucosamine acyltransferase: lpxA (K6V25_08760).
2. UDP-3-O-(3-hydroxytetradecanoyl)-N-acetylglucosamine <=> UDP-3-O-(3-hydroxytetradecanoyl)-D-glucosamine. UDP-3-O-(3-hydroxytetradecanoyl)-N-acetylglucosamine + H2O <=> UDP-3-O-(3-hydroxytetradecanoyl)-D-glucosamine + Acetate (R04587, EC 3.5.1.108). Catalysed by UDP-3-O-[3-hydroxymyristoyl] N-acetylglucosamine deacetylase / 3-hydroxyacyl-[acyl-carrier-protein] dehydratase: K6V25_08765.
3. UDP-3-O-(3-hydroxytetradecanoyl)-D-glucosamine <=> UDP-2,3-bis(3-hydroxytetradecanoyl)glucosamine. UDP-3-O-(3-hydroxytetradecanoyl)-D-glucosamine + (3R)-3-Hydroxytetradecanoyl-[acyl-carrier protein] <=> UDP-2,3-bis(3-hydroxytetradecanoyl)glucosamine + Acyl-carrier protein (R04550, EC 2.3.1.191). Catalysed by UDP-3-O-[3-hydroxymyristoyl] glucosamine N-acyltransferase: lpxD (K6V25_08770).
4. UDP-2,3-bis(3-hydroxytetradecanoyl)glucosamine <=> Lipid X. UDP-2,3-bis(3-hydroxytetradecanoyl)glucosamine + H2O <=> UMP + Lipid X (R04549, EC 3.6.1.54). Catalysed by UDP-2,3-diacylglucosamine hydrolase: K6V25_06240.
5. UDP-2,3-bis(3-hydroxytetradecanoyl)glucosamine + Lipid X <=> Lipid A disaccharide. UDP-2,3-bis(3-hydroxytetradecanoyl)glucosamine + Lipid X <=> UDP + Lipid A disaccharide (R04606, EC 2.4.1.182). Catalysed by lipid-A-disaccharide synthase: lpxB (K6V25_07910).
6. Lipid A disaccharide <=> 2,3,2'3'-Tetrakis(3-hydroxytetradecanoyl)-D-glucosaminyl-1,6-beta-D-glucosamine 1,4'-bisphosphate. ATP + Lipid A disaccharide <=> ADP + 2,3,2'3'-Tetrakis(3-hydroxytetradecanoyl)-D-glucosaminyl-1,6-beta-D-glucosamine 1,4'-bisphosphate (R04657, EC 2.7.1.130). Catalysed by tetraacyldisaccharide 4'-kinase: lpxK (K6V25_00650).
7. 2,3,2'3'-Tetrakis(3-hydroxytetradecanoyl)-D-glucosaminyl-1,6-beta-D-glucosamine 1,4'-bisphosphate <=> 3-Deoxy-D-manno-octulosonyl-lipid IV(A). 2,3,2'3'-Tetrakis(3-hydroxytetradecanoyl)-D-glucosaminyl-1,6-beta-D-glucosamine 1,4'-bisphosphate + CMP-3-deoxy-D-manno-octulosonate <=> 3-Deoxy-D-manno-octulosonyl-lipid IV(A) + CMP (R04658, EC 2.4.99.12). Catalysed by 3-deoxy-D-manno-octulosonic-acid transferase: K6V25_02140.
8. 3-Deoxy-D-manno-octulosonyl-lipid IV(A) <=> KDO2-lipid IVA. 3-Deoxy-D-manno-octulosonyl-lipid IV(A) + CMP-3-deoxy-D-manno-octulosonate <=> KDO2-lipid IVA + CMP (R05074, EC 2.4.99.13). Catalysed by 3-deoxy-D-manno-octulosonic-acid transferase: K6V25_02140.
9. KDO2-lipid IVA <=> Lauroyl-KDO2-lipid IV(A). Dodecanoyl-[acyl-carrier protein] + KDO2-lipid IVA <=> Lauroyl-KDO2-lipid IV(A) + Acyl-carrier protein (R05146, EC 2.3.1.241). Catalysed by Kdo2-lipid IVA lauroyltransferase/acyltransferase: K6V25_04820, K6V25_04985.
10. Lauroyl-KDO2-lipid IV(A) <=> KDO2-lipid A. Reaction R05075.

## Reaction sequence 47
1. ADP <=> dADP. dADP + Thioredoxin disulfide + H2O <=> Thioredoxin + ADP (R02017, EC 1.17.4.1). Catalysed by ribonucleoside-diphosphate reductase alpha chain: K6V25_00015.
2. dADP <=> dATP. ATP + dADP <=> ADP + dATP (R01137, EC 2.7.4.6). Catalysed by nucleoside-diphosphate kinase: ndk.
3. New starting compound: GDP <=> dGDP. dGDP + Thioredoxin disulfide + H2O <=> GDP + Thioredoxin (R02019, EC 1.17.4.1). Catalysed by ribonucleoside-diphosphate reductase alpha chain: K6V25_00015.
4. dGDP <=> dGTP. ATP + dGDP <=> ADP + dGTP (R01857, EC 2.7.4.6). Catalysed by nucleoside-diphosphate kinase: ndk.
5. New starting compound: CDP <=> dCDP. dCDP + Thioredoxin disulfide + H2O <=> Thioredoxin + CDP (R02024, EC 1.17.4.1). Catalysed by ribonucleoside-diphosphate reductase alpha chain: K6V25_00015.
6. dCDP <=> dCTP. ATP + dCDP <=> ADP + dCTP (R02326, EC 2.7.4.6). Catalysed by nucleoside-diphosphate kinase: ndk.
7. New starting compound: UDP <=> dUDP. dUDP + Thioredoxin disulfide + H2O <=> Thioredoxin + UDP (R02018, EC 1.17.4.1). Catalysed by ribonucleoside-diphosphate reductase alpha chain: K6V25_00015.
8. dUDP <=> dUTP. ATP + dUDP <=> ADP + dUTP (R02331, EC 2.7.4.6). Catalysed by nucleoside-diphosphate kinase: ndk.

## Reaction sequence 48 (genes listed for only part of it)
1. D-Glyceraldehyde 3-phosphate + Pyruvate <=> 1-Deoxy-D-xylulose 5-phosphate. Pyruvate + D-Glyceraldehyde 3-phosphate <=> 1-Deoxy-D-xylulose 5-phosphate + CO2 (R05636, EC 2.2.1.7). Catalysed by 1-deoxy-D-xylulose-5-phosphate synthase: dxs (K6V25_08150).
2. 1-Deoxy-D-xylulose 5-phosphate <=> 2-C-Methyl-D-erythritol 4-phosphate. 2-C-Methyl-D-erythritol 4-phosphate + NADP+ <=> 1-Deoxy-D-xylulose 5-phosphate + NADPH + H+ (R05688, EC 1.1.1.267). Catalysed by 1-deoxy-D-xylulose-5-phosphate reductoisomerase: K6V25_20450.
3. 2-C-Methyl-D-erythritol 4-phosphate <=> 4-(Cytidine 5'-diphospho)-2-C-methyl-D-erythritol. 2-C-Methyl-D-erythritol 4-phosphate + CTP <=> 4-(Cytidine 5'-diphospho)-2-C-methyl-D-erythritol + Diphosphate (R05633, EC 2.7.7.60). Catalysed by 2-C-methyl-D-erythritol 4-phosphate cytidylyltransferase: K6V25_00575.
4. 4-(Cytidine 5'-diphospho)-2-C-methyl-D-erythritol <=> 2-Phospho-4-(cytidine 5'-diphospho)-2-C-methyl-D-erythritol. 4-(Cytidine 5'-diphospho)-2-C-methyl-D-erythritol + ATP <=> 2-Phospho-4-(cytidine 5'-diphospho)-2-C-methyl-D-erythritol + ADP (R05634, EC 2.7.1.148). Catalysed by 4-diphosphocytidyl-2-C-methyl-D-erythritol kinase: ispE (K6V25_16475).
5. 2-Phospho-4-(cytidine 5'-diphospho)-2-C-methyl-D-erythritol <=> 2-C-Methyl-D-erythritol 2,4-cyclodiphosphate. 2-Phospho-4-(cytidine 5'-diphospho)-2-C-methyl-D-erythritol <=> 2-C-Methyl-D-erythritol 2,4-cyclodiphosphate + CMP (R05637, EC 4.6.1.12). Catalysed by 2-C-methyl-D-erythritol 2,4-cyclodiphosphate synthase: ispF (K6V25_00930).
6. 2-C-Methyl-D-erythritol 2,4-cyclodiphosphate <=> 1-Hydroxy-2-methyl-2-butenyl 4-diphosphate. 2-C-Methyl-D-erythritol 2,4-cyclodiphosphate + 2 Reduced ferredoxin <=> 1-Hydroxy-2-methyl-2-butenyl 4-diphosphate + H2O + 2 Oxidized ferredoxin (R08689, EC 1.17.7.1). Catalysed by (E)-4-hydroxy-3-methylbut-2-enyl-diphosphate synthase: K6V25_02760. Alternatively: 1-Hydroxy-2-methyl-2-butenyl 4-diphosphate + H2O + Oxidized flavodoxin <=> 2-C-Methyl-D-erythritol 2,4-cyclodiphosphate + Reduced flavodoxin (R10859, EC 1.17.7.3). Catalysed by (E)-4-hydroxy-3-methylbut-2-enyl-diphosphate synthase: K6V25_02760.
7. 1-Hydroxy-2-methyl-2-butenyl 4-diphosphate <=> Isopentenyl diphosphate. 1-Hydroxy-2-methyl-2-butenyl 4-diphosphate + 2 Reduced ferredoxin + 2 H+ <=> Isopentenyl diphosphate + 2 Oxidized ferredoxin + H2O (R05884, EC 1.17.7.4). Catalysed by 4-hydroxy-3-methylbut-2-en-1-yl diphosphate reductase: K6V25_20695.
8. Isopentenyl diphosphate <=> Dimethylallyl diphosphate. Reaction R01123.

## Reaction sequence 49 (genes listed for only part of it)
1. Chorismate <=> Isochorismate (R01717, EC 5.4.4.2). Catalysed by isochorismate synthase: K6V25_11080.
2. Isochorismate <=> 2-Succinyl-5-enolpyruvyl-6-hydroxy-3-cyclohexene-1-carboxylate. Isochorismate + 2-Oxoglutarate <=> 2-Succinyl-5-enolpyruvyl-6-hydroxy-3-cyclohexene-1-carboxylate + CO2 (R08165, EC 2.2.1.9). Catalysed by 2-succinyl-5-enolpyruvyl-6-hydroxy-3-cyclohexene-1-carboxylate synthase: menD (K6V25_11085).
3. 2-Succinyl-5-enolpyruvyl-6-hydroxy-3-cyclohexene-1-carboxylate <=> (1R,6R)-6-Hydroxy-2-succinylcyclohexa-2,4-diene-1-carboxylate. Reaction R08166.
4. (1R,6R)-6-Hydroxy-2-succinylcyclohexa-2,4-diene-1-carboxylate <=> 2-Succinylbenzoate. 2-Succinylbenzoate + H2O <=> (1R,6R)-6-Hydroxy-2-succinylcyclohexa-2,4-diene-1-carboxylate (R04031, EC 4.2.1.113). Catalysed by o-succinylbenzoate synthase: K6V25_11095.
5. 2-Succinylbenzoate <=> 2-Succinylbenzoyl-CoA. ATP + 2-Succinylbenzoate + CoA <=> AMP + Diphosphate + 2-Succinylbenzoyl-CoA (R04030, EC 6.2.1.26). Catalysed by o-succinylbenzoate---CoA ligase: K6V25_11100.
6. 2-Succinylbenzoyl-CoA <=> 1,4-Dihydroxy-2-naphthoyl-CoA. 2-Succinylbenzoyl-CoA <=> 1,4-Dihydroxy-2-naphthoyl-CoA + H2O (R07263, EC 4.1.3.36). Catalysed by naphthoate synthase: menB (K6V25_11090).
7. 1,4-Dihydroxy-2-naphthoyl-CoA <=> 1,4-Dihydroxy-2-naphthoate. Reaction R07262.
8. 1,4-Dihydroxy-2-naphthoate + all-trans-Polyprenyl diphosphate <=> Demethylmenaquinol. all-trans-Polyprenyl diphosphate + 1,4-Dihydroxy-2-naphthoate <=> Demethylmenaquinol + Diphosphate + CO2 (R10757, EC 2.5.1.74). Catalysed by 1,4-dihydroxy-2-naphthoate polyprenyltransferase: K6V25_20510.
9. Demethylmenaquinol <=> Menaquinol. Demethylmenaquinol + S-Adenosyl-L-methionine <=> Menaquinol + S-Adenosyl-L-homocysteine (R09736, EC 2.1.1.163). Catalysed by demethylmenaquinone methyltransferase / 2-methoxy-6-polyprenyl-1,4-benzoquinol methylase: ubiE (K6V25_08860).

## Reaction sequence 50 (genes listed for only part of it)
1. L-Aspartate <=> 4-Phospho-L-aspartate. Reaction R00480 (K6V25_06905, K6V25_17630, thrA), as in step 1 of reaction sequence 8.
2. 4-Phospho-L-aspartate <=> L-Aspartate 4-semialdehyde. Reaction R02291 (K6V25_06090), as in step 2 of reaction sequence 8.
3. L-Aspartate 4-semialdehyde <=> L-Homoserine. L-Homoserine + NAD+ <=> L-Aspartate 4-semialdehyde + NADH + H+ (R01773, EC 1.1.1.3). Catalysed by bifunctional aspartokinase / homoserine dehydrogenase 1: thrA. Alternatively: L-Homoserine + NADP+ <=> L-Aspartate 4-semialdehyde + NADPH + H+ (R01775, EC 1.1.1.3). Catalysed by bifunctional aspartokinase / homoserine dehydrogenase 1: thrA.
4. L-Homoserine <=> O-Succinyl-L-homoserine. Succinyl-CoA + L-Homoserine <=> CoA + O-Succinyl-L-homoserine (R01777, EC 2.3.1.46). Catalysed by homoserine O-succinyltransferase/O-acetyltransferase: metA (K6V25_07135).
5. O-Succinyl-L-homoserine <=> L-Cystathionine. Reaction R03260.
6. From the product of step 3: L-Homoserine <=> O-Phospho-L-homoserine. Reaction R01771.
7. O-Phospho-L-homoserine <=> L-Cystathionine. Reaction R13363.
8. L-Cystathionine <=> L-Homocysteine. L-Cystathionine + H2O <=> L-Homocysteine + Ammonia + Pyruvate (R01286, EC 4.4.1.13). Catalysed by cysteine-S-conjugate beta-lyase: K6V25_08710, K6V25_18045.
9. L-Homocysteine <=> L-Methionine. 5-Methyltetrahydrofolate + L-Homocysteine <=> Tetrahydrofolate + L-Methionine (R00946, EC 2.1.1.13). Catalysed by 5-methyltetrahydrofolate--homocysteine methyltransferase: metH (K6V25_11485).

## Reaction sequence 51 (genes listed for only part of it)
1. Malonyl-[acyl-carrier protein] <=> Malonyl-[acp] methyl ester. S-Adenosyl-L-methionine + Malonyl-[acyl-carrier protein] <=> S-Adenosyl-L-homocysteine + Malonyl-[acp] methyl ester (R09543, EC 2.1.1.197). Catalysed by malonyl-CoA O-methyltransferase: bioC (K6V25_18180).
2. Malonyl-[acp] methyl ester <=> 3-Ketoglutaryl-[acp] methyl ester. Malonyl-[acp] methyl ester + Malonyl-[acyl-carrier protein] <=> 3-Ketoglutaryl-[acp] methyl ester + CO2 + Acyl-carrier protein (R10115, EC 2.3.1.179). Catalysed by 3-oxoacyl-[acyl-carrier-protein] synthase II: fabF.
3. 3-Ketoglutaryl-[acp] methyl ester <=> 3-Hydroxyglutaryl-[acp] methyl ester. 3-Ketoglutaryl-[acp] methyl ester + NADPH + H+ <=> 3-Hydroxyglutaryl-[acp] methyl ester + NADP+ (R10116, EC 1.1.1.100). Catalysed by 3-oxoacyl-[acyl-carrier protein] reductase: fabG, K6V25_09575, K6V25_09645.
4. 3-Hydroxyglutaryl-[acp] methyl ester <=> Enoylglutaryl-[acp] methyl ester. Reaction R10117.
5. Enoylglutaryl-[acp] methyl ester <=> Glutaryl-[acp] methyl ester. Enoylglutaryl-[acp] methyl ester + NADPH + H+ <=> Glutaryl-[acp] methyl ester + NADP+ (R10118, EC 1.3.1.10). Catalysed by enoyl-[acyl-carrier protein] reductase I: K6V25_08635.
6. Glutaryl-[acp] methyl ester <=> 3-Ketopimeloyl-[acp] methyl ester. Glutaryl-[acp] methyl ester + Malonyl-[acyl-carrier protein] <=> 3-Ketopimeloyl-[acp] methyl ester + CO2 + Acyl-carrier protein (R10119, EC 2.3.1.179). Catalysed by 3-oxoacyl-[acyl-carrier-protein] synthase II: fabF.
7. 3-Ketopimeloyl-[acp] methyl ester <=> 3-Hydroxypimeloyl-[acp] methyl ester. 3-Ketopimeloyl-[acp] methyl ester + NADPH + H+ <=> 3-Hydroxypimeloyl-[acp] methyl ester + NADP+ (R10120, EC 1.1.1.100). Catalysed by 3-oxoacyl-[acyl-carrier protein] reductase: fabG, K6V25_09575, K6V25_09645.
8. 3-Hydroxypimeloyl-[acp] methyl ester <=> Enoylpimeloyl-[acp] methyl ester. Reaction R10121.
9. Enoylpimeloyl-[acp] methyl ester <=> Pimeloyl-[acyl-carrier protein] methyl ester. Enoylpimeloyl-[acp] methyl ester + NADPH + H+ <=> Pimeloyl-[acyl-carrier protein] methyl ester + NADP+ (R10122, EC 1.3.1.10). Catalysed by enoyl-[acyl-carrier protein] reductase I: K6V25_08635.
10. Pimeloyl-[acyl-carrier protein] methyl ester <=> Pimeloyl-[acyl-carrier protein]. Reaction R09725.

## Reaction sequence 52 (genes listed for only part of it)
1. Sulfur-carrier protein <=> Adenylyl-[sulfur-carrier protein]. Reaction R07459.
2. Adenylyl-[sulfur-carrier protein] <=> Thiocarboxy-[sulfur-carrier protein]. Reaction R07461.
3. New starting compound: L-Tyrosine <=> Iminoglycine. L-Tyrosine + S-Adenosyl-L-methionine + Reduced acceptor <=> Iminoglycine + 4-Cresol + 5'-Deoxyadenosine + L-Methionine + Acceptor (R10246, EC 4.1.99.19). Catalysed by 2-iminoacetate synthase: thiH (K6V25_16300), hydG (K6V25_20080).
4. 1-Deoxy-D-xylulose 5-phosphate + Iminoglycine + Thiocarboxy-[sulfur-carrier protein] <=> 2-[(2R,5Z)-2-Carboxy-4-methylthiazol-5(2H)-ylidene]ethyl phosphate. 1-Deoxy-D-xylulose 5-phosphate + Iminoglycine + Thiocarboxy-[sulfur-carrier protein] <=> 2-[(2R,5Z)-2-Carboxy-4-methylthiazol-5(2H)-ylidene]ethyl phosphate + Sulfur-carrier protein + 2 H2O (R10247, EC 2.8.1.10). Catalysed by thiazole synthase: K6V25_16285.
5. 2-[(2R,5Z)-2-Carboxy-4-methylthiazol-5(2H)-ylidene]ethyl phosphate <=> 2-(2-Carboxy-4-methylthiazol-5-yl)ethyl phosphate. Reaction R09977.
6. New starting compound: Aminoimidazole ribotide <=> 4-Amino-2-methyl-5-(phosphooxymethyl)pyrimidine. Aminoimidazole ribotide + S-Adenosyl-L-methionine <=> 4-Amino-2-methyl-5-(phosphooxymethyl)pyrimidine + 5'-Deoxyadenosine + L-Methionine + Formate + CO (R03472, EC 4.1.99.17). Catalysed by phosphomethylpyrimidine synthase: thiC (K6V25_16290).
7. 4-Amino-2-methyl-5-(phosphooxymethyl)pyrimidine <=> 4-Amino-5-hydroxymethyl-2-methylpyrimidine diphosphate. ATP + 4-Amino-2-methyl-5-(phosphooxymethyl)pyrimidine <=> ADP + 4-Amino-5-hydroxymethyl-2-methylpyrimidine diphosphate (R04509, EC 2.7.4.7). Catalysed by hydroxymethylpyrimidine/phosphomethylpyrimidine kinase: thiD (K6V25_15015).
8. 4-Amino-5-hydroxymethyl-2-methylpyrimidine diphosphate + 2-(2-Carboxy-4-methylthiazol-5-yl)ethyl phosphate <=> Thiamin monophosphate. 4-Amino-5-hydroxymethyl-2-methylpyrimidine diphosphate + 2-(2-Carboxy-4-methylthiazol-5-yl)ethyl phosphate <=> Thiamin monophosphate + Diphosphate + CO2 (R10712, EC 2.5.1.3). Catalysed by thiamine-phosphate pyrophosphorylase: K6V25_16280, K6V25_16310.
9. Thiamin monophosphate <=> Thiamin diphosphate. ATP + Thiamin monophosphate <=> ADP + Thiamin diphosphate (R00617, EC 2.7.4.16). Catalysed by thiamine-monophosphate kinase: thiL (K6V25_00660).

## Reaction sequence 53 (genes listed for only part of it)
1. L-Glutamate <=> N-Acetyl-L-glutamate. Reaction R00259.
2. N-Acetyl-L-glutamate <=> N-Acetyl-L-glutamate 5-phosphate. ATP + N-Acetyl-L-glutamate <=> ADP + N-Acetyl-L-glutamate 5-phosphate (R02649, EC 2.7.2.8). Catalysed by acetylglutamate kinase: argB (K6V25_05120).
3. N-Acetyl-L-glutamate 5-phosphate <=> N-Acetyl-L-glutamate 5-semialdehyde. N-Acetyl-L-glutamate 5-semialdehyde + Orthophosphate + NADP+ <=> N-Acetyl-L-glutamate 5-phosphate + NADPH + H+ (R03443, EC 1.2.1.38). Catalysed by N-acetyl-gamma-glutamyl-phosphate reductase: argC (K6V25_06480).
4. N-Acetyl-L-glutamate 5-semialdehyde <=> N-Acetylornithine. N-Acetylornithine + 2-Oxoglutarate <=> N-Acetyl-L-glutamate 5-semialdehyde + L-Glutamate (R02283, EC 2.6.1.11). Catalysed by acetylornithine/N-succinyldiaminopimelate aminotransferase: K6V25_06475.
5. N-Acetylornithine + Carbamoyl phosphate <=> N-Acetyl-L-citrulline. Reaction R07245.
6. N-Acetyl-L-citrulline <=> L-Citrulline. N-Acetyl-L-citrulline + H2O <=> Acetate + L-Citrulline (R09107, EC 3.5.1.16). Catalysed by acetylornithine deacetylase: K6V25_05805.
7. L-Citrulline + L-Aspartate <=> N-(L-Arginino)succinate. ATP + L-Citrulline + L-Aspartate <=> AMP + Diphosphate + N-(L-Arginino)succinate (R01954, EC 6.3.4.5). Catalysed by argininosuccinate synthase: K6V25_06485.
8. N-(L-Arginino)succinate <=> L-Arginine + Fumarate. N-(L-Arginino)succinate <=> Fumarate + L-Arginine (R01086, EC 4.3.2.1). Catalysed by argininosuccinate lyase: argH (K6V25_06390).

## Reaction sequence 54 (genes listed for only part of it)
1. Phosphoenolpyruvate + D-Erythrose 4-phosphate <=> 2-Dehydro-3-deoxy-D-arabino-heptonate 7-phosphate. Reaction R01826.
2. 2-Dehydro-3-deoxy-D-arabino-heptonate 7-phosphate <=> 3-Dehydroquinate. 2-Dehydro-3-deoxy-D-arabino-heptonate 7-phosphate <=> 3-Dehydroquinate + Orthophosphate (R03083, EC 4.2.3.4). Catalysed by 3-dehydroquinate synthase: aroB (K6V25_07785).
3. 3-Dehydroquinate <=> 3-Dehydroshikimate. 3-Dehydroquinate <=> 3-Dehydroshikimate + H2O (R03084, EC 4.2.1.10). Catalysed by 3-dehydroquinate dehydratase II: aroQ (K6V25_03295).
4. 3-Dehydroshikimate <=> Shikimate. Reaction R02413.
5. Shikimate <=> Shikimate 3-phosphate. ATP + Shikimate <=> ADP + Shikimate 3-phosphate (R02412, EC 2.7.1.71). Catalysed by shikimate kinase: K6V25_05110.
6. Shikimate 3-phosphate <=> 5-O-(1-Carboxyvinyl)-3-phosphoshikimate. Phosphoenolpyruvate + Shikimate 3-phosphate <=> Orthophosphate + 5-O-(1-Carboxyvinyl)-3-phosphoshikimate (R03460, EC 2.5.1.19). Catalysed by 3-phosphoshikimate 1-carboxyvinyltransferase: K6V25_07750.
7. 5-O-(1-Carboxyvinyl)-3-phosphoshikimate <=> Chorismate. 5-O-(1-Carboxyvinyl)-3-phosphoshikimate <=> Chorismate + Orthophosphate (R01714, EC 4.2.3.5). Catalysed by chorismate synthase: aroC (K6V25_20810).

## Reaction sequence 55 (genes listed for only part of it)
1. UDP <=> dUDP. Reaction R02018 (K6V25_00015), as in step 7 of reaction sequence 47.
2. dUDP <=> dUTP. Reaction R02331 (ndk), as in step 8 of reaction sequence 47.
3. dUTP <=> dUMP. dUTP + H2O <=> dUMP + Diphosphate (R02100, EC 3.6.1.23). Catalysed by dUTP diphosphatase: dut (K6V25_05755).
4. dUMP <=> dTMP. dUMP + 5,10-Methylenetetrahydrofolate <=> Dihydrofolate + dTMP (R02101, EC 2.1.1.45). Catalysed by thymidylate synthase: K6V25_20615.
5. dTMP <=> dTDP. Reaction R02094.
6. dTDP <=> dTTP. ATP + dTDP <=> ADP + dTTP (R02093, EC 2.7.4.6). Catalysed by nucleoside-diphosphate kinase: ndk.

## Reaction sequence 56 (genes listed for only part of it)
1. Oxaloacetate + Propanoyl-CoA <=> 2-Methylcitrate. 2-Methylcitrate + CoA <=> Propanoyl-CoA + Oxaloacetate + H2O (R00931, EC 2.3.3.5). Catalysed by 2-methylcitrate synthase: K6V25_20720.
2. 2-Methylcitrate <=> 2-Methyl-trans-aconitate. Reaction R11263.
3. 2-Methyl-trans-aconitate <=> (Z)-But-2-ene-1,2,3-tricarboxylate. Reaction R11264.
4. (Z)-But-2-ene-1,2,3-tricarboxylate <=> (2S,3R)-3-Hydroxybutane-1,2,3-tricarboxylate. (2S,3R)-3-Hydroxybutane-1,2,3-tricarboxylate <=> (Z)-But-2-ene-1,2,3-tricarboxylate + H2O (R04425, EC 4.2.1.99). Catalysed by aconitate hydratase A / 2-methylisocitrate dehydratase: K6V25_20730.
5. (2S,3R)-3-Hydroxybutane-1,2,3-tricarboxylate <=> Succinate. Reaction R00409.
6. Succinate <=> Fumarate. Reaction R02164 (K6V25_03770, K6V25_03775), as in step 8 of reaction sequence 44.
7. Fumarate <=> (S)-Malate. Reaction R01082 (K6V25_07525), as in step 9 of reaction sequence 44.
8. (S)-Malate <=> Oxaloacetate. Reaction R00342 (mdh, K6V25_06745), as in step 10 of reaction sequence 44.

## Reaction sequence 57 (genes listed for only part of it)
1. D-Glucuronate <=> D-Fructuronate (R01482, EC 5.3.1.12). Catalysed by glucuronate isomerase: uxaC.
2. D-Fructuronate <=> D-Mannonate. Reaction R02454.
3. D-Mannonate <=> 2-Dehydro-3-deoxy-D-gluconate. D-Mannonate <=> 2-Dehydro-3-deoxy-D-gluconate + H2O (R05606, EC 4.2.1.8). Catalysed by mannonate dehydratase: uxuA (K6V25_17955).
4. 2-Dehydro-3-deoxy-D-gluconate <=> 2-Dehydro-3-deoxy-6-phospho-D-gluconate. Reaction R01541 (K6V25_11400, K6V25_12955), as in step 4 of reaction sequence 20.
5. 2-Dehydro-3-deoxy-6-phospho-D-gluconate <=> Pyruvate + D-Glyceraldehyde 3-phosphate. Reaction R05605 (K6V25_12965), as in step 5 of reaction sequence 20.

## Reaction sequence 58 (genes listed for only part of it)
1. D-Erythrose 4-phosphate <=> 4-Phospho-D-erythronate. Reaction R01825.
2. 4-Phospho-D-erythronate <=> 2-Oxo-3-hydroxy-4-phosphobutanoate. 4-Phospho-D-erythronate + NAD+ <=> 2-Oxo-3-hydroxy-4-phosphobutanoate + NADH + H+ (R04210, EC 1.1.1.290). Catalysed by erythronate-4-phosphate dehydrogenase: pdxB (K6V25_04970).
3. 2-Oxo-3-hydroxy-4-phosphobutanoate <=> O-Phospho-4-hydroxy-L-threonine. O-Phospho-4-hydroxy-L-threonine + 2-Oxoglutarate <=> 2-Oxo-3-hydroxy-4-phosphobutanoate + L-Glutamate (R05085, EC 2.6.1.52). Catalysed by phosphoserine aminotransferase: serC.
4. O-Phospho-4-hydroxy-L-threonine <=> 2-Amino-3-oxo-4-phosphonooxybutyrate. Reaction R05681.
5. 2-Amino-3-oxo-4-phosphonooxybutyrate <=> 3-Amino-2-oxopropyl phosphate. Reaction R07406.
6. 3-Amino-2-oxopropyl phosphate <=> Pyridoxine phosphate. 3-Amino-2-oxopropyl phosphate + 1-Deoxy-D-xylulose 5-phosphate <=> Pyridoxine phosphate + Orthophosphate + 2 H2O (R05838, EC 2.6.99.2). Catalysed by pyridoxine 5-phosphate synthase: K6V25_00600.
7. Pyridoxine phosphate <=> Pyridoxal phosphate. Pyridoxine phosphate + Oxygen <=> Hydrogen peroxide + Pyridoxal phosphate (R00278, EC 1.4.3.5). Catalysed by pyridoxamine 5'-phosphate oxidase: pdxH (K6V25_18775).

## Reaction sequence 59
1. Acetyl-CoA <=> Malonyl-CoA. ATP + Acetyl-CoA + HCO3- <=> ADP + Orthophosphate + Malonyl-CoA (R00742, EC 6.4.1.2). Catalysed by acetyl-CoA carboxylase, biotin carboxylase subunit: accC (K6V25_20230).

This pathway is Metabolic pathways - Bacteroides salyersiae.
KEGG pathway bsal01100
